Bacteroides_ovatus_MODEL (pavan-kumar-s/community_modelling): Lysine biosynthesis
Organism: Bacteroides ovatus
11 reactions and 9 genes.
The model file names no subsystems; reactions are grouped by the subsystem or pathway that their identifiers have in BiGG, VMH, KEGG or MetaCyc, so a group may be only a fragment of its pathway.

reaction | equation | compartment | EC | gene rule | PMID
rxn01974_c0: LL-2,6-Diaminoheptanedioate 2-epimerase | LL-2,6-Diaminopimelate ⇌ meso-2,6-Diaminopimelate | cytosol | 5.1.1.7 | Bacteroides_ovatus.CDS.2840 | -
rxn02011_c0: UDP-N-acetylmuramoyl-L-alanyl-D-glutamate:(L)-meso-2,6-diaminoheptanedioate gamma-ligase (ADP-forming) | ATP + meso-2,6-Diaminopimelate + UDP-N-acetylmuramoyl-L-alanyl-D-glutamate → ADP + Phosphate + H+ + UDP-N-acetylmuramoyl-L-alanyl-D-gamma-glutamyl-meso-2-6-diaminopimelate | cytosol | 6.3.2.13 | Bacteroides_ovatus.CDS.708 | -
rxn03164_c0: UDP-N-acetylmuramoyl-L-alanyl-D-glutamyl-meso-2,6-diaminoheptanedioate:D-alanyl-D-alanine ligase(ADP-forming) | ATP + Ala-Ala + UDP-N-acetylmuramoyl-L-alanyl-D-gamma-glutamyl-meso-2-6-diaminopimelate → ADP + Phosphate + H+ + UDP-N-acetylmuramoyl-L-alanyl-D-glutamyl-6-carboxy-L-lysyl-D-alanyl- D-alanine | cytosol | 6.3.2.10, 6.3.2.15 | Bacteroides_ovatus.CDS.899 and Bacteroides_ovatus.CDS.1466 | -
rxn01991_c0: meso-2,6-diaminoheptanedioate:NADP+ oxidoreductase (deaminating) | H2O + NADP + meso-2,6-Diaminopimelate ⇌ NADPH + NH3 + H+ + L-2-Amino-6-oxopimelate | cytosol | 1.4.1.16 | Bacteroides_ovatus.CDS.4305 | -
rxn03012_c0: rxn03012 | L-2-Amino-6-oxopimelate → H2O + H+ + tetrahydrodipicolinate | cytosol | 3.5.99.- | - | -
rxn02929_c0: 2,3,4,5-Tetrahydrodipicolinate:NADP+ oxidoreductase | NADP + tetrahydrodipicolinate ⇌ NADPH + H+ + Dihydrodipicolinate | cytosol | 1.3.1.26 | Bacteroides_ovatus.CDS.518 | -
rxn39452_c0: 2,3,4,5-tetrahydrodipicolinate:NADP+ 4-oxidoreductase | H2O + NADP + tetrahydrodipicolinate ⇌ NADPH + H+ + (2S,4S)-4-Hydroxy-2,3,4,5-tetrahydrodipicolinate | cytosol | - | Bacteroides_ovatus.CDS.518 | -
rxn40037_c0: L-aspartate-4-semialdehyde hydro-lyase [adding pyruvate and cyclizing; (2S,4S)-4-hydroxy-2,3,4,5-tetrahydrodipicolinate-forming] | Pyruvate + L-Aspartate4-semialdehyde ⇌ H2O + H+ + (2S,4S)-4-Hydroxy-2,3,4,5-tetrahydrodipicolinate | cytosol | 4.3.3.7 | Bacteroides_ovatus.CDS.2384 | -
rxn39451_c0: 2,3,4,5-tetrahydrodipicolinate:NAD+ 4-oxidoreductase | H2O + NAD + tetrahydrodipicolinate ⇌ NADH + H+ + (2S,4S)-4-Hydroxy-2,3,4,5-tetrahydrodipicolinate | cytosol | 1.17.1.8 | Bacteroides_ovatus.CDS.518 | -
rxn00313_c0: meso-2,6-diaminoheptanedioate carboxy-lyase (L-lysine-forming) | H+ + meso-2,6-Diaminopimelate → CO2 + L-Lysine | cytosol | 4.1.1.20 | Bacteroides_ovatus.CDS.4084 | -
rxn07441_c0: LL-2,6-diaminoheptanedioate:2-oxoglutarate aminotransferase | 2-Oxoglutarate + LL-2,6-Diaminopimelate → H2O + L-Glutamate + H+ + tetrahydrodipicolinate | cytosol | 2.6.1.83 | Bacteroides_ovatus.CDS.2841 | -

Genes: Bacteroides_ovatus.CDS.2840, Bacteroides_ovatus.CDS.708, Bacteroides_ovatus.CDS.4305, Bacteroides_ovatus.CDS.4084, Bacteroides_ovatus.CDS.2841, Bacteroides_ovatus.CDS.899, Bacteroides_ovatus.CDS.1466, Bacteroides_ovatus.CDS.518, Bacteroides_ovatus.CDS.2384